One subsystem of EMBL GEMs Acetivibrio ethanolgignens ACET 33324, a genome-scale metabolic model of Acetivibrio ethanolgignens ACET 33324: 10 reactions and 10 genes.
The model file names no subsystems; reactions are grouped by the subsystem or pathway that their identifiers have in BiGG, VMH, KEGG or MetaCyc, so a group may be only a fragment of its pathway.

reaction | equation | compartment | EC | gene rule | PMID
Phosphoribosylpyrophosphate synthetase | ATP + Alpha-D-Ribose 5-phosphate <-> AMP + H+ + 5-Phospho-alpha-D-ribose 1-diphosphate | cytosol | 2.7.6.1 | WP_058353651.1 | -
ATP phosphoribosyltransferase | ATP + 5-Phospho-alpha-D-ribose 1-diphosphate -> Diphosphate + 1-(5-Phosphoribosyl)-ATP | cytosol | 2.4.2.17 | WP_058351690.1 | -
Phosphoribosyl-ATP pyrophosphatase | H2O + 1-(5-Phosphoribosyl)-ATP -> H+ + Diphosphate + 1-(5-Phosphoribosyl)-AMP | cytosol | 3.6.1.31 | WP_083504121.1 | -
Phosphoribosyl-AMP cyclohydrolase | H2O + 1-(5-Phosphoribosyl)-AMP -> 1-(5-Phosphoribosyl)-5-[(5-phosphoribosylamino)methylideneamino]imidazole-4-carboxamide | cytosol | 3.5.4.19 | WP_083504121.1 | -
1-(5-phosphoribosyl)-5-[(5-phosphoribosylamino)methylideneamino)imidazole-4-carboxamide isomerase | 1-(5-Phosphoribosyl)-5-[(5-phosphoribosylamino)methylideneamino]imidazole-4-carboxamide <-> 5-[(5-phospho-1-deoxyribulos-1-ylamino)methylideneamino]-1-(5-phosphoribosyl)imidazole-4-carboxamide | cytosol | 5.3.1.16 | WP_058352384.1 | -
Imidazole-glycerol-3-phosphate synthase | L-Glutamine + 5-[(5-phospho-1-deoxyribulos-1-ylamino)methylideneamino]-1-(5-phosphoribosyl)imidazole-4-carboxamide -> 5-Amino-1-(5-Phospho-D-ribosyl)imidazole-4-carboxamide + D-erythro-1-(Imidazol-4-yl)glycerol 3-phosphate + L-Glutamate + H+ | cytosol | 4.1.3.- | WP_058352258.1 or (WP_058352258.1 and WP_058352259.1) | -
Imidazoleglycerol-phosphate dehydratase | D-erythro-1-(Imidazol-4-yl)glycerol 3-phosphate -> H2O + 3-(Imidazol-4-yl)-2-oxopropyl phosphate | cytosol | 4.2.1.19 | WP_083504125.1 | -
Histidinol-phosphate transaminase | L-Glutamate + 3-(Imidazol-4-yl)-2-oxopropyl phosphate -> 2-Oxoglutarate + L-Histidinol phosphate | cytosol | 2.6.1.9 | WP_058352741.1 | -
Histidinol-phosphatase | H2O + L-Histidinol phosphate -> L-Histidinol + Phosphate | cytosol | 3.1.3.15 | WP_058353103.1 | -
Histidinol dehydrogenase | H2O + L-Histidinol + 2 Nicotinamide adenine dinucleotide -> 3 H+ + L-Histidine + 2 Nicotinamide adenine dinucleotide - reduced | cytosol | 1.1.1.23 | WP_058351691.1 | -

Genes: WP_058351690.1, WP_058351691.1, WP_058353103.1, WP_058352741.1, WP_058352258.1, WP_058352259.1, WP_083504125.1, WP_083504121.1, WP_058352384.1, WP_058353651.1

Subsystem: Histidine metabolism